Zeatin biosynthesis in Escherichia coli IAI39
Subsystem of AGORA2 Escherichia coli IAI39, a genome-scale metabolic model of Escherichia coli IAI39, version 2.01. It holds 3 reactions and 3 genes.

1. 2-Isopentenyl-diphosphate:ATP delta2-isopentenyltransferase
   ATP + Dimethylallyl diphosphate + H+ ⇌ Isopentenyladenosine-5-triphosphate + Diphosphate  (cytosol)
   Genes: ECIAI39_3672 or YP_002409575.1

2. O-Acetyl-L-serine acetate-lyase (adding N6-substituted adenine)
   O-Acetyl-L-serine + trans-Zeatin ⇌ Acetate + H+ + Lupinate  (cytosol)
   Genes: YP_002407357.1

3. 2-Isopentenyl-diphosphate:ADP delta2-isopentenyltransferase
   ADP + Dimethylallyl diphosphate + H+ ⇌ Isopnetenyladenosine-5-diphosphate + Diphosphate  (cytosol)
   Genes: YP_002409575.1 or ECIAI39_3672

Genes: ECIAI39_3672, YP_002409575.1, YP_002407357.1